carveme_chrys (tamascogustavo/projeto_henrique): Transport, Inner Membrane
Organism: an organism or community that the file does not name
22 reactions and 11 genes.
The model file names no subsystems; reactions are grouped by the subsystem or pathway that their identifiers have in BiGG, VMH, KEGG or MetaCyc, so a group may be only a fragment of its pathway.

reaction | equation | compartment | EC | gene rule | PMID
14GLUCANabcpp: 1,4-alpha-D-glucan transport via ABC system (periplasm) | 1,4-alpha-D-glucan [periplasm] + ATP [cytosol] + H2O [cytosol] => 1,4-alpha-D-glucan [cytosol] + ADP [cytosol] + H+ [cytosol] + Phosphate [cytosol] | several | - | - | -
25DKGLCNt2rpp: 2 5 diketo D gluconate transport via proton symport  reversible  periplasm | 2,5-diketo-D-gluconate [periplasm] + H+ [periplasm] => 2,5-diketo-D-gluconate [cytosol] + H+ [cytosol] | several | - | - | -
3MBt4pp: Na+/Isovalerate symport (periplasm) | 3-Methylbutanoic acid [periplasm] + Sodium [periplasm] => 3-Methylbutanoic acid [cytosol] + Sodium [cytosol] | several | - | - | -
ACMUMptspp: N-acetylmuramate transport via PEP:Pyr PTS (periplasm) | N-Acetylmuramate [periplasm] + Phosphoenolpyruvate [cytosol] => N-acetylmuramate 6-phosphate [cytosol] + Pyruvate [cytosol] | several | - | - | -
BILIVERDtpp: Biliverdin transport via diffusion  periplasm to cytoplasm | Biliverdin cytosol [periplasm] <=> Biliverdin cytosol [cytosol] | several | - | - | -
CA2abcpp: Calcium transport via ABC system (periplasm) | ATP [cytosol] + Calcium [periplasm] + H2O [cytosol] => ADP [cytosol] + Calcium [cytosol] + H+ [cytosol] + Phosphate [cytosol] | several | 3.6.3.8 | g10382_t1 or g4299_t1 | -
CO2tpp: CO2 transporter via diffusion (periplasm) | CO2 [periplasm] <=> CO2 [cytosol] | several | - | none (spontaneous) | -
CUabcpp: Copper transport via ABC system (periplasm) | ATP [cytosol] + Copper [periplasm] + H2O [cytosol] => ADP [cytosol] + Copper [cytosol] + H+ [cytosol] + Phosphate [cytosol] | several | 3.6.3.4 | g11854_t1 or g12122_t1 | -
Cotpp: Co transport via diffusion (periplasm to cytosol) | Carbon monoxide [periplasm] <=> Carbon monoxide [cytosol] | several | - | none (spontaneous) | -
GALt2pp: D-galactose transport in via proton symport (periplasm) | D-Galactose [periplasm] + H+ [periplasm] => D-Galactose [cytosol] + H+ [cytosol] | several | - | g11310_t1 or g5101_t1 | -
GLYC3Pabcpp: Sn-Glycerol 3-phosphate transport via ABC system (periplasm) | ATP [cytosol] + Glycerol 3-phosphate [periplasm] + H2O [cytosol] => ADP [cytosol] + Glycerol 3-phosphate [cytosol] + H+ [cytosol] + Phosphate [cytosol] | several | 3.6.3.20 | - | -
GLYCtpp: Glycerol transport via channel (periplasm) | Glycerol [cytosol] <=> Glycerol [periplasm] | several | - | g11266_t1 (can also be spontaneous) | -
H2Otpp: H2O transport via diffusion (periplasm) | H2O [periplasm] <=> H2O [cytosol] | several | - | none (spontaneous) | -
LYSt2pp: L-lysine transport in via proton symport (periplasm) | H+ [periplasm] + L-Lysine [periplasm] => H+ [cytosol] + L-Lysine [cytosol] | several | - | g12163_t1 or g12846_t1 | -
MALTHXabcpp: Maltohexaose transport via ABC system (periplasm) | ATP [cytosol] + H2O [cytosol] + Maltohexaose [periplasm] => ADP [cytosol] + H+ [cytosol] + Maltohexaose [cytosol] + Phosphate [cytosol] | several | - | - | -
MEOHtrpp: Methanol reversible transport via diffusion (periplasm) | Methanol [periplasm] <=> Methanol [cytosol] | several | - | none (spontaneous) | -
PG161abcpp: Phosphatidylglycerol transport via ABC system (n-C16:1, periplasm) | ATP [cytosol] + H2O [cytosol] + Phosphatidylglycerol (dihexadec-9-enoyl, n-C16:1) [cytosol] => ADP [cytosol] + H+ [cytosol] + Phosphatidylglycerol (dihexadec-9-enoyl, n-C16:1) [periplasm] + Phosphate [cytosol] | several | - | g1047_t1 | -
TNTtpp: Trinitrotoluene transport via diffusion  periplasm to cytosol  irreversible | 2 4 6 Trinitrotoluene [periplasm] => 2 4 6 Trinitrotoluene [cytosol] | several | - | - | -
ASO4rt2rpp: Arsenate reversible transport via symport (periplasm) | Arsenate [periplasm] + H+ [periplasm] => Arsenate [cytosol] + H+ [cytosol] | several | - | - | -
ASO4t4pp: Arsenate transporter via sodium antiport (periplasm) | Arsenate [cytosol] + Sodium [periplasm] => Arsenate [periplasm] + Sodium [cytosol] | several | - | g10046_t1 | -
DARBt2rpp: D-arabinose transport via proton symport (periplasm) | D Arabinose [periplasm] + H+ [periplasm] => D Arabinose [cytosol] + H+ [cytosol] | several | - | g11310_t1 or g5101_t1 | -
DARBt3ipp: D-arabinose transport via proton antiport (periplasm) | D Arabinose [cytosol] + H+ [periplasm] => D Arabinose [periplasm] + H+ [cytosol] | several | - | - | -

Genes: g10046_t1, g10382_t1, g4299_t1, g11854_t1, g12122_t1, g11310_t1, g5101_t1, g11266_t1, g12163_t1, g12846_t1, g1047_t1